Leptolyngbya_sp.O-77 (paromita98/RECONSTRUCTION-OF-GENOME-SCALE-METABOLIC-MODEL): PWY-8279
Organism: an organism or community that the file does not name
87 reactions and 9 genes.

reaction | equation | compartment | EC | gene rule | PMID
Butanoate:CoA ligase (AMP-forming) | ATP + CoA + Butyrate => PPi + H+ + AMP + Butyryl-CoA | cytosol | 6.2.1.2, 6.2.1.3 | NZ_AP017367_1_2399742_2401505 | -
Palmitate:CoA ligase (AMP-forming) | ATP + CoA + Palmitate => PPi + H+ + AMP + Palmitoyl-CoA | cytosol | 6.2.1.2, 6.2.1.3 | NZ_AP017367_1_2399742_2401505 | -
FACOAL140(ISO) | ATP + CoA + fa1 => PPi + AMP + fa1coa | cytosol | 6.2.1.2, 6.2.1.3 | NZ_AP017367_1_2399742_2401505 | -
FACOAL150(anteiso) | ATP + CoA + fa4 => PPi + AMP + fa4coa | cytosol | 6.2.1.2, 6.2.1.3 | NZ_AP017367_1_2399742_2401505 | -
FACOAL150(ISO) | ATP + CoA + fa3 => PPi + AMP + fa3coa | cytosol | 6.2.1.2, 6.2.1.3 | NZ_AP017367_1_2399742_2401505 | -
FACOAL160(ISO) | ATP + CoA + fa6 => PPi + AMP + fa6coa | cytosol | 6.2.1.2, 6.2.1.3 | NZ_AP017367_1_2399742_2401505 | -
FACOAL170(anteiso) | ATP + CoA + fa12 => PPi + AMP + fa12coa | cytosol | 6.2.1.2, 6.2.1.3 | NZ_AP017367_1_2399742_2401505 | -
FACOAL170(ISO) | ATP + CoA + fa11 => PPi + AMP + fa11coa | cytosol | 6.2.1.2, 6.2.1.3 | NZ_AP017367_1_2399742_2401505 | -
(3R)-3-Hydroxybutanoyl-[acyl-carrier-protein] hydro-lyase | (R)-3-Hydroxybutanoyl-[acyl-carrier protein] => H2O + But-2-enoyl-[acyl-carrier protein] | cytosol | 4.2.1.59, 4.2.1.58, 4.2.1.60, 4.2.1.61 | NZ_AP017367_1_259765_259325 | -
3-hydroxyacyl-[acyl-carrier-protein] dehydratase (n-C4:0) | (R)-3-Hydroxyacyl-[acyl-carrier protein] <=> H2O + But-2-enoyl-[acyl-carrier protein] | cytosol | 4.2.1.59, 4.2.1.58, 4.2.1.60, 4.2.1.61 | NZ_AP017367_1_259765_259325 | -
(3R)-3-Hydroxybutanoyl-[acyl-carrier-protein] hydro-lyase | D-3-Hydroxyhexanoyl-[acp] <=> H2O + (2E)-Hexenoyl-[acp] | cytosol | 2.3.1.86 | NZ_AP017367_1_259765_259325 or NZ_AP017367_1_648663_650432 | -
Hexanoyl-[acyl-carrier protein]:oxoacyl- and enoyl-reducing and thioester-hydrolysing) | H+ + NADPH + (2E)-Hexenoyl-[acp] => NADP + Hexanoyl-ACP | cytosol | 1.3.1.10, 1.3.1.104, 1.3.1.39 | NZ_AP017367_1_1185278_1186039 or NZ_AP017367_1_648663_650432 | -
hexanoyl-[acyl-carrier protein]:malonyl-[acyl-carrier-protein] C-acyltransferase (decarboxylating) | H+ + Hexanoyl-ACP + Malonyl-acyl-carrierprotein- => CO2 + 3-oxooctanoyl-acp + ACP | cytosol | 2.3.1.179, 2.3.1.41 | NZ_AP017367_1_3902520_3903743 or NZ_AP017367_1_648663_650432 or NZ_AP017367_1_808403_807441 | -
(3R)-3-Hydroxyoctanoyl-[acyl-carrier-protein]:NADP+ oxidoreductase | NADP + (R)-3-Hydroxyoctanoyl-[acyl-carrier protein] <=> H+ + NADPH + 3-oxooctanoyl-acp | cytosol | 1.1.1.100 | NZ_AP017367_1_3282122_3281394 or NZ_AP017367_1_648663_650432 | -
(3R)-3-Hydroxypalmitoyl-[acyl-carrier-protein] hydro-lyase | R-3-hydroxypalmitoyl-acyl-carrierprotein- <=> H2O + (2E)-Hexadecenoyl-[acp] | cytosol | 2.3.1.86 | NZ_AP017367_1_259765_259325 or NZ_AP017367_1_648663_650432 | -
trans hexadecenoyl-[acp] reductase (NADPH, B-specific) | H+ + NADPH + (2E)-Hexadecenoyl-[acp] <=> NADP + Palmitoyl-ACP | cytosol | 1.3.1.10, 1.3.1.104, 1.3.1.39 | NZ_AP017367_1_1185278_1186039 | -
3-oxoacyl-[acyl-carrier-protein] synthase (n-C18:0) | H+ + Malonyl-acyl-carrierprotein- + Palmitoyl-ACP => CO2 + ACP + 3-Oxooctadecanoyl-[acyl-carrier protein] | cytosol | 2.3.1.179, 2.3.1.41 | NZ_AP017367_1_3902520_3903743 | -
3-oxoacyl-[acyl-carrier-protein] reductase (n-C18:0) | H+ + NADPH + 3-Oxooctadecanoyl-[acyl-carrier protein] <=> NADP + R-3-Hydroxyoctadecanoyl-acyl-carrierprotein- | cytosol | 1.1.1.100 | NZ_AP017367_1_3282122_3281394 | -
3-hydroxyacyl-[acyl-carrier-protein] dehydratase (n-C18:0) | R-3-Hydroxyoctadecanoyl-acyl-carrierprotein- => H2O + trans-octadec-2-enoyl-[acyl-carrier protein] | cytosol | 4.2.1.59, 4.2.1.58, 4.2.1.60, 4.2.1.61 | NZ_AP017367_1_259765_259325 | -
(3R)-3-Hydroxybutanoyl-[acyl-carrier-protein] hydro-lyase | (R)-3-Hydroxyoctanoyl-[acyl-carrier protein] => H2O + (2E)-Octenoyl-[acp] | cytosol | 2.3.1.86 | NZ_AP017367_1_259765_259325 or NZ_AP017367_1_648663_650432 | -
Octanoyl-[acyl-carrier protein]:malonyl-CoA C-acyltransferase(decarboxylating, oxoacyl- and enoyl-reducing and thioester-hydrolysing) | H+ + NADPH + (2E)-Octenoyl-[acp] => NADP + Octanoyl-ACP | cytosol | 1.3.1.10, 1.3.1.104, 1.3.1.39 | NZ_AP017367_1_1185278_1186039 or NZ_AP017367_1_648663_650432 | -
Octanoyl-[acyl-carrier protein]:malonyl-[acyl-carrier-protein] C-acyltransferase (decarboxylating) | H+ + Octanoyl-ACP + Malonyl-acyl-carrierprotein- => CO2 + 3-oxodecanoyl-acp + ACP | cytosol | 2.3.1.179, 2.3.1.41 | NZ_AP017367_1_3902520_3903743 or NZ_AP017367_1_648663_650432 or NZ_AP017367_1_808403_807441 | -
(3R)-3-Hydroxydecanoyl-[acyl-carrier-protein]:NADP+ oxidoreductase | H+ + NADPH + 3-oxodecanoyl-acp => NADP + (R)-3-Hydroxydecanoyl-[acyl-carrier protein] | cytosol | 1.1.1.100 | NZ_AP017367_1_3282122_3281394 or NZ_AP017367_1_648663_650432 | -
(3R)-3-Hydroxybutanoyl-[acyl-carrier-protein] hydro-lyase | (R)-3-Hydroxydecanoyl-[acyl-carrier protein] <=> H2O + (2E)-Decenoyl-[acp] | cytosol | 2.3.1.86 | NZ_AP017367_1_259765_259325 or NZ_AP017367_1_648663_650432 | -
fatty-acyl-ACP hydrolase | H2O + Octanoyl-ACP => H+ + ACP + octanoate | cytosol | 3.1.2.14 | - | -
octanoyl-CoA ligase | ATP + CoA + octanoate => PPi + H+ + AMP + Octanoyl-CoA | cytosol | 6.2.1.2, 6.2.1.3 | NZ_AP017367_1_2399742_2401505 | -
(3R)-3-Hydroxypalmitoyl-[acyl-carrier-protein] hydro-lyase | HMA <=> H2O + (2E)-Tetradecenoyl-[acp] | cytosol | 2.3.1.86 | NZ_AP017367_1_259765_259325 or NZ_AP017367_1_648663_650432 | -
(3R)-3-Hydroxypalmitoyl-[acyl-carrier-protein]:NADP+ oxidoreductase | NADP + R-3-hydroxypalmitoyl-acyl-carrierprotein- <=> H+ + NADPH + 3-oxohexadecanoyl-acp | cytosol | 1.1.1.100 | NZ_AP017367_1_3282122_3281394 or NZ_AP017367_1_648663_650432 | -
(3R)-3-Hydroxyhexanoyl-[acyl-carrier-protein]:NADP+ oxidoreductase | NADP + D-3-Hydroxyhexanoyl-[acp] <=> H+ + NADPH + 3-Oxohexanoyl-[acp] | cytosol | 1.1.1.100 | NZ_AP017367_1_3282122_3281394 or NZ_AP017367_1_648663_650432 | -
(3R)-3-Hydroxybutanoyl-[acyl-carrier protein]:NADP+ oxidoreductase | NADP + (R)-3-Hydroxybutanoyl-[acyl-carrier protein] <=> H+ + NADPH + Acetoacetyl-ACP | cytosol | 1.1.1.100 | NZ_AP017367_1_3282122_3281394 or NZ_AP017367_1_648663_650432 | -
(3R)-3-Hydroxydodecanoyl-[acyl-carrier-protein]:NADP+ oxidoreductase | NADP + D-3-Hydroxydodecanoyl-[acp] <=> H+ + NADPH + 3-oxododecanoyl-acp | cytosol | 1.1.1.100 | NZ_AP017367_1_3282122_3281394 or NZ_AP017367_1_648663_650432 | -
(3R)-3-Hydroxytetradecanoyl-[acyl-carrier-protein]:NADP+ oxidoreductase | NADP + HMA <=> H+ + NADPH + 3-oxotetradecanoyl-acp | cytosol | 1.1.1.100 | NZ_AP017367_1_3282122_3281394 or NZ_AP017367_1_648663_650432 | -
Tetradecanoyl-[acyl-carrier protein]:malonyl-[acyl-carrier-protein] C-acyltransferase (decarboxylating) | H+ + Myristoyl-ACP + Malonyl-acyl-carrierprotein- => CO2 + 3-oxohexadecanoyl-acp + ACP | cytosol | 2.3.1.179, 2.3.1.41 | NZ_AP017367_1_3902520_3903743 or NZ_AP017367_1_648663_650432 or NZ_AP017367_1_808403_807441 | -
butyryl-[acyl-carrier protein]:malonyl-[acyl-carrier-protein] C-acyltransferase (decarboxylating) | H+ + Butyryl-ACP + Malonyl-acyl-carrierprotein- => CO2 + 3-Oxohexanoyl-[acp] + ACP | cytosol | 2.3.1.179, 2.3.1.41 | NZ_AP017367_1_3902520_3903743 or NZ_AP017367_1_648663_650432 or NZ_AP017367_1_808403_807441 | -
Decanoyl-[acyl-carrier protein]:malonyl-[acyl-carrier-protein] C-acyltransferase (decarboxylating) | H+ + Decanoyl-ACP + Malonyl-acyl-carrierprotein- => CO2 + 3-oxododecanoyl-acp + ACP | cytosol | 2.3.1.179, 2.3.1.41 | NZ_AP017367_1_3902520_3903743 or NZ_AP017367_1_648663_650432 or NZ_AP017367_1_808403_807441 | -
Dodecanoyl-[acyl-carrier protein]: malonyl-CoA C-acyltransferase(decarboxylating, oxoacyl- and enoyl-reducing and thioester-hydrolysing) | H+ + NADPH + (2E)-Dodecenoyl-[acp] => NADP + Dodecanoyl-ACP | cytosol | 1.3.1.10, 1.3.1.104, 1.3.1.39 | NZ_AP017367_1_1185278_1186039 or NZ_AP017367_1_648663_650432 | -
dodecanoyl-[acyl-carrier-protein]:malonyl-[acyl-carrier-protein] C-acyltransferase (decarboxylating) | H+ + Dodecanoyl-ACP + Malonyl-acyl-carrierprotein- => CO2 + 3-oxotetradecanoyl-acp + ACP | cytosol | 2.3.1.179, 2.3.1.41 | NZ_AP017367_1_3902520_3903743 or NZ_AP017367_1_648663_650432 or NZ_AP017367_1_808403_807441 | -
Dodecanoyl-[acyl-carrier-protein] hydrolase | H2O + Dodecanoyl-ACP => H+ + ACP + ddca | cytosol | 3.1.2.21 | NZ_AP017367_1_1132494_1134830 or NZ_AP017367_1_3479093_3476793 | -
acyl-coenzyme A ligase | ATP + CoA + ddca => PPi + H+ + AMP + Lauroyl-CoA | cytosol | 6.2.1.2, 6.2.1.3 | NZ_AP017367_1_2399742_2401505 | -
Acyl-[acyl-carrier protein]:NADP+ oxidoreductase (A-specific) | H+ + NADPH + trans-2,3-Dehydroacyl-[acyl-carrier protein] => NADP + Acyl-[acyl-carrier protein] | cytosol | 1.3.1.10, 1.3.1.104, 1.3.1.39 | NZ_AP017367_1_1185278_1186039 | -
(3R)-3-Hydroxypalmitoyl-[acyl-carrier protein] hydro-lyase | R-3-hydroxypalmitoyl-acyl-carrierprotein- <=> H2O + 2-Hexadecenoyl-[acyl-carrier protein] | cytosol | 4.2.1.59, 4.2.1.58, 4.2.1.60, 4.2.1.61 | NZ_AP017367_1_259765_259325 | -
3-oxoacyl-[acyl-carrier-protein] synthase (n-C12:1) | H+ + Malonyl-acyl-carrierprotein- + cis-dec-3-enoyl-[acyl-carrier protein] => CO2 + ACP + 3-oxo-cis-dodec-5-enoyl-[acyl-carrier protein] | cytosol | 2.3.1.179, 2.3.1.41 | NZ_AP017367_1_3902520_3903743 | -
3-oxoacyl-[acyl-carrier-protein] reductase (n-C12:1) | H+ + NADPH + 3-oxo-cis-dodec-5-enoyl-[acyl-carrier protein] <=> NADP + (R)-3-hydroxy-cis-dodec-5-enoyl-[acyl-carrier protein] | cytosol | 1.1.1.100 | NZ_AP017367_1_3282122_3281394 | -
3-hydroxyacyl-[acyl-carrier-protein] dehydratase (n-C12:1) | (R)-3-hydroxy-cis-dodec-5-enoyl-[acyl-carrier protein] => H2O + trans-3-cis-5-dodecenoyl-[acyl-carrier protein] | cytosol | 4.2.1.59, 4.2.1.58, 4.2.1.60, 4.2.1.61 | NZ_AP017367_1_259765_259325 | -
3-oxoacyl-[acyl-carrier-protein] synthase (n-C14:1) | H+ + Malonyl-acyl-carrierprotein- + cis-dodec-5-enoyl-[acyl-carrier protein] => CO2 + ACP + 3-oxo-cis-myristol-7-eoyl-[acyl-carrier protein] | cytosol | 2.3.1.179, 2.3.1.41 | NZ_AP017367_1_3902520_3903743 | -
3-oxoacyl-[acyl-carrier-protein] reductase (n-C14:1) | H+ + NADPH + 3-oxo-cis-myristol-7-eoyl-[acyl-carrier protein] <=> NADP + (R)-3-hydroxy-cis-myristol-7-eoyl-[acyl-carrier protein] | cytosol | 1.1.1.100 | NZ_AP017367_1_3282122_3281394 | -
3-hydroxyacyl-[acyl-carrier-protein] dehydratase (n-C14:1) | (R)-3-hydroxy-cis-myristol-7-eoyl-[acyl-carrier protein] => H2O + trans-3-cis-7-myristoleoyl-[acyl-carrier protein] | cytosol | 4.2.1.59, 4.2.1.58, 4.2.1.60, 4.2.1.61 | NZ_AP017367_1_259765_259325 | -
3-oxoacyl-[acyl-carrier-protein] synthase (n-C16:1) | H+ + Malonyl-acyl-carrierprotein- + Tetradecenoyl-ACP => CO2 + ACP + 3-oxo-cis-palm-9-eoyl-[acyl-carrier protein] | cytosol | 2.3.1.179, 2.3.1.41 | NZ_AP017367_1_3902520_3903743 | -
3-oxoacyl-[acyl-carrier-protein] reductase (n-C16:1) | H+ + NADPH + 3-oxo-cis-palm-9-eoyl-[acyl-carrier protein] <=> NADP + (R)-3-hydroxy-cis-palm-9-eoyl-[acyl-carrier protein] | cytosol | 1.1.1.100 | NZ_AP017367_1_3282122_3281394 | -
3-hydroxyacyl-[acyl-carrier-protein] dehydratase (n-C16:1) | (R)-3-hydroxy-cis-palm-9-eoyl-[acyl-carrier protein] => H2O + trans-3-cis-9-palmitoleoyl-[acyl-carrier protein] | cytosol | 4.2.1.59, 4.2.1.58, 4.2.1.60, 4.2.1.61 | NZ_AP017367_1_259765_259325 | -
3-oxoacyl-[acyl-carrier-protein] synthase (n-C18:1) | H+ + Malonyl-acyl-carrierprotein- + Hexadecenoyl-ACP => CO2 + ACP + 3-oxo-cis-vacc-11-enoyl-[acyl-carrier protein] | cytosol | 2.3.1.179, 2.3.1.41 | NZ_AP017367_1_3902520_3903743 | -
3-oxoacyl-[acyl-carrier-protein] reductase (n-C18:1) | H+ + NADPH + 3-oxo-cis-vacc-11-enoyl-[acyl-carrier protein] <=> NADP + (R)-3-hydroxy-cis-vacc-11-enoyl-[acyl-carrier protein] | cytosol | 1.1.1.100 | NZ_AP017367_1_3282122_3281394 | -
3-hydroxyacyl-[acyl-carrier-protein] dehydratase (n-C18:1) | (R)-3-hydroxy-cis-vacc-11-enoyl-[acyl-carrier protein] => H2O + trans-3-cis-11-vacceoyl-[acyl-carrier protein] | cytosol | 4.2.1.59, 4.2.1.58, 4.2.1.60, 4.2.1.61 | NZ_AP017367_1_259765_259325 | -
fatty-acyl-ACP hydrolase | H2O + Decanoyl-ACP => H+ + ACP + Decanoate | cytosol | 3.1.2.14 | - | -
fatty-acid--CoA ligase (decanoate), peroxisomal | ATP + CoA + Decanoate => PPi + H+ + AMP + Decanoyl-CoA | cytosol | 6.2.1.2, 6.2.1.3 | NZ_AP017367_1_2399742_2401505 | -
fatty-acyl-ACP hydrolase | H2O + Myristoyl-ACP => H+ + ACP + Myristic acid | cytosol | 3.1.2.14 | - | -
acyl-coenzyme A ligase | ATP + CoA + Myristic acid => PPi + H+ + AMP + Myristoyl-CoA | cytosol | 6.2.1.2, 6.2.1.3 | NZ_AP017367_1_2399742_2401505 | -
fatty-acid-CoA ligase (decanoate transport via vectoral Co-A coupling) | ATP [cytosol] + CoA [cytosol] + H+ [extracellular space] + Decanoate [extracellular space] => PPi [cytosol] + 2 H+ [cytosol] + AMP [cytosol] + Decanoyl-CoA [cytosol] | several | 6.2.1.2, 6.2.1.3 | NZ_AP017367_1_2399742_2401505 | -
fatty-acid-CoA ligase (dodecanoate transport via vectoral Co-A coupling) | ATP [cytosol] + CoA [cytosol] + H+ [extracellular space] + ddca [extracellular space] => PPi [cytosol] + 2 H+ [cytosol] + AMP [cytosol] + Lauroyl-CoA [cytosol] | several | 6.2.1.2, 6.2.1.3 | NZ_AP017367_1_2399742_2401505 | -
fatty-acid-CoA ligase (tetradecanoate transport via vectoral Co-A coupling) | ATP [cytosol] + CoA [cytosol] + H+ [extracellular space] + Myristic acid [extracellular space] => PPi [cytosol] + 2 H+ [cytosol] + AMP [cytosol] + Myristoyl-CoA [cytosol] | several | 6.2.1.2, 6.2.1.3 | NZ_AP017367_1_2399742_2401505 | -
fatty-acid-CoA ligase (tetradecenoate transport via vectoral Co-A coupling) | ATP [cytosol] + CoA [cytosol] + H+ [extracellular space] + tetradecenoate [extracellular space] => PPi [cytosol] + H+ [cytosol] + AMP [cytosol] + Tetradecenoyl-CoA [cytosol] | several | 6.2.1.2, 6.2.1.3 | NZ_AP017367_1_2399742_2401505 | -
fatty-acid-CoA ligase (hexadecanoate transport via vectoral Co-A coupling) | ATP [cytosol] + CoA [cytosol] + H+ [extracellular space] + Palmitate [extracellular space] => PPi [cytosol] + 2 H+ [cytosol] + AMP [cytosol] + Palmitoyl-CoA [cytosol] | several | 6.2.1.2, 6.2.1.3 | NZ_AP017367_1_2399742_2401505 | -
fatty-acid-CoA ligase (hexadecenoate transport via vectoral Co-A coupling) | ATP [cytosol] + CoA [cytosol] + H+ [extracellular space] + hexadecenoate [extracellular space] => PPi [cytosol] + H+ [cytosol] + AMP [cytosol] + Hexadecenoyl-CoA [cytosol] | several | 6.2.1.2, 6.2.1.3 | NZ_AP017367_1_2399742_2401505 | -
fatty-acid-CoA ligase (octadecanoate transport via vectoral Co-A coupling) | ATP [cytosol] + CoA [cytosol] + H+ [extracellular space] + ocdca [extracellular space] => PPi [cytosol] + 2 H+ [cytosol] + AMP [cytosol] + strcoa [cytosol] | several | 6.2.1.2, 6.2.1.3 | NZ_AP017367_1_2399742_2401505 | -
fatty-acid-CoA ligase (octadecenoate transport via vectoral Co-A coupling) | ATP [cytosol] + CoA [cytosol] + H+ [extracellular space] + octadecenoate [extracellular space] => PPi [cytosol] + H+ [cytosol] + AMP [cytosol] + Octadecenoyl-CoA [cytosol] | several | 6.2.1.2, 6.2.1.3 | NZ_AP017367_1_2399742_2401505 | -
fatty-acid-CoA ligase (hexanoate transport via vectoral Co-A coupling) | ATP [cytosol] + CoA [cytosol] + H+ [extracellular space] + Hexanoate [extracellular space] => PPi [cytosol] + 2 H+ [cytosol] + AMP [cytosol] + Hexanoyl-CoA [cytosol] | several | 6.2.1.2, 6.2.1.3 | NZ_AP017367_1_2399742_2401505 | -
fatty-acid-CoA ligase (octanoate transport via vectoral Co-A coupling) | ATP [cytosol] + CoA [cytosol] + H+ [extracellular space] + octanoate [extracellular space] => PPi [cytosol] + 2 H+ [cytosol] + AMP [cytosol] + Octanoyl-CoA [cytosol] | several | 6.2.1.2, 6.2.1.3 | NZ_AP017367_1_2399742_2401505 | -
fatty-acid--CoA ligase (octadecynoate) | ATP + CoA + octadecynoate => PPi + AMP + Octadecynoyl-CoA | cytosol | 6.2.1.2, 6.2.1.3 | NZ_AP017367_1_2399742_2401505 | -
fatty-acyl-ACP hydrolase | H2O + Octadecanoyl-ACP => H+ + ACP + ocdca | cytosol | 3.1.2.14 | - | -
acyl-coenzyme A ligase | ATP + CoA + ocdca => PPi + H+ + AMP + strcoa | cytosol | 6.2.1.2, 6.2.1.3 | NZ_AP017367_1_2399742_2401505 | -
fatty-acid--CoA ligase (Iso-C16:1) | ATP + CoA + Fatty acid (Iso-C16:1) <=> PPi + H+ + AMP + Iso-C16:1 CoA | cytosol | 6.2.1.2, 6.2.1.3 | NZ_AP017367_1_2399742_2401505 | -
fatty-acid--CoA ligase (anteiso-C17:1) | ATP + CoA + Fatty acid (Anteiso-C17:1) <=> PPi + H+ + AMP + Anteiso-C17:1 CoA | cytosol | 6.2.1.2, 6.2.1.3 | NZ_AP017367_1_2399742_2401505 | -
fatty-acid--CoA ligase (Iso-C17:1) | ATP + CoA + Fatty acid (Iso-C17:1) <=> PPi + H+ + AMP + Iso-C17:1 CoA | cytosol | 6.2.1.2, 6.2.1.3 | NZ_AP017367_1_2399742_2401505 | -
fatty-acid--CoA ligase (Iso-C14:0) | ATP + CoA + fa1 => PPi + AMP + Iso-C14:0 CoA | cytosol | 6.2.1.2, 6.2.1.3 | NZ_AP017367_1_2399742_2401505 | -
fatty-acid--CoA ligase (anteiso-C15:0) | ATP + CoA + fa4 => PPi + AMP + Anteiso-C15:0 CoA | cytosol | 6.2.1.2, 6.2.1.3 | NZ_AP017367_1_2399742_2401505 | -
fatty-acid--CoA ligase (Iso-C15:0) | ATP + CoA + fa3 => PPi + AMP + Iso-C15:0 CoA | cytosol | 6.2.1.2, 6.2.1.3 | NZ_AP017367_1_2399742_2401505 | -
fatty-acid--CoA ligase (Iso-C16:0) | ATP + CoA + fa6 => PPi + AMP + Iso-C16:0 CoA | cytosol | 6.2.1.2, 6.2.1.3 | NZ_AP017367_1_2399742_2401505 | -
fatty-acid--CoA ligase (Iso-C17:0) | ATP + CoA + fa11 => PPi + AMP + Iso-C17:0 CoA | cytosol | 6.2.1.2, 6.2.1.3 | NZ_AP017367_1_2399742_2401505 | -
acyl coa transferase (c18:1(c9)) | ATP + CoA + Oleate => PPi + H+ + AMP + cis-octadec-9-enoyl-coa | cytosol | 6.2.1.2, 6.2.1.3 | NZ_AP017367_1_2399742_2401505 | -
b-ketoacyl synthetase (Iso-C14:0) | 12 H+ + 8 NADPH + 4 Malonyl-acyl-carrierprotein- + Iso-C6:0 ACP => 4 H2O + 4 CO2 + 8 NADP + 4 ACP + Iso-C14:0 ACP | cytosol | 2.3.1.179, 2.3.1.41 | NZ_AP017367_1_3902520_3903743 | -
b-ketoacyl synthetase (Iso-C15:0) | 12 H+ + 8 NADPH + 4 Malonyl-acyl-carrierprotein- + Iso-C7:0 ACP => 4 H2O + 4 CO2 + 8 NADP + 4 ACP + iso-C15:0 ACP | cytosol | 2.3.1.179, 2.3.1.41 | NZ_AP017367_1_3902520_3903743 | -
b-ketoacyl synthetase (C15:0) | 15 H+ + 10 NADPH + 5 Malonyl-acyl-carrierprotein- + Fatty Acid (n-C5:0 ACP) => 5 H2O + 5 CO2 + 10 NADP + 5 ACP + pentadecanoyl-ACP (n-C15:0ACP) | cytosol | 2.3.1.179, 2.3.1.41 | NZ_AP017367_1_3902520_3903743 | -
b-ketoacyl synthetase (Iso-C16:0) | 15 H+ + 10 NADPH + 5 Malonyl-acyl-carrierprotein- + Iso-C6:0 ACP => 5 H2O + 5 CO2 + 10 NADP + 5 ACP + Iso-C16:0 ACP | cytosol | 2.3.1.179, 2.3.1.41 | NZ_AP017367_1_3902520_3903743 | -
b-ketoacyl synthetase (C17:0) | 18 H+ + 12 NADPH + 6 Malonyl-acyl-carrierprotein- + Fatty Acid (n-C5:0 ACP) => 6 H2O + 6 CO2 + 12 NADP + 6 ACP + heptadecanoyl-ACP (n-C17:0ACP) | cytosol | 2.3.1.179, 2.3.1.41 | NZ_AP017367_1_3902520_3903743 | -
MALONYL-ACPDECARBOX-RXN | H+ + Malonyl-acyl-carrierprotein- => CO2 + Acetyl-ACP | cytosol | 2.3.1.179, 2.3.1.41 | NZ_AP017367_1_3902520_3903743 | -
Acyl-[acyl-carrier-protein]:malonyl-[acyl-carrier-protein] C-acyltransferase (decarboxylating) | H+ + Malonyl-acyl-carrierprotein- + Acetyl-ACP => CO2 + Acetoacetyl-ACP + ACP | cytosol | 2.3.1.179, 2.3.1.41 | NZ_AP017367_1_3902520_3903743 or NZ_AP017367_1_648663_650432 or NZ_AP017367_1_808403_807441 | -
RXN-9548 | H2O + Stearoyl-[acyl-carrier protein] => H+ + ACP + ocdca | cytosol | 3.1.2.14 | - | -

Genes: NZ_AP017367_1_2399742_2401505, NZ_AP017367_1_259765_259325, NZ_AP017367_1_648663_650432, NZ_AP017367_1_3282122_3281394, NZ_AP017367_1_3902520_3903743, NZ_AP017367_1_808403_807441, NZ_AP017367_1_1185278_1186039, NZ_AP017367_1_1132494_1134830, NZ_AP017367_1_3479093_3476793